Pyrimidine metabolism in Acinetobacter baumannii strain 470.3044
Subsystem of iCN718 strain model 470.3044, a genome-scale metabolic model of Acinetobacter baumannii strain 470.3044. It holds 27 reactions and 14 genes.

1. DTMP kinase (DTMPK), EC 2.7.4.12, 2.7.4.13, 2.7.4.9
   ATP C10H12N5O13P3 + DTMP C10H13N2O8P <=> ADP C10H12N5O10P2 + DTDP C10H13N2O11P2  (cytosol)
   Genes: ABAYE0933

2. Nucleoside-diphosphate kinase (ATP:dTDP) (NDPK4), EC 2.7.4.6
   ATP C10H12N5O13P3 + DTDP C10H13N2O11P2 <=> ADP C10H12N5O10P2 + DTTP C10H13N2O14P3  (cytosol)
   Genes: ABAYE3267

3. Cytidylate kinase (CMP) (CYTK1), EC 2.7.4.14, 2.7.4.25
   ATP C10H12N5O13P3 + CMP C9H12N3O8P <=> ADP C10H12N5O10P2 + CDP C9H12N3O11P2  (cytosol)
   Genes: ABAYE2062

4. Nucleoside-diphosphate kinase (ATP:CDP) (NDPK3), EC 2.7.4.6
   ATP C10H12N5O13P3 + CDP C9H12N3O11P2 <=> ADP C10H12N5O10P2 + CTP C9H12N3O14P3  (cytosol)
   Genes: ABAYE3267

5. DCTP deaminase (DCTPD2), EC 3.5.4.13
   CTP C9H12N3O14P3 + H2O + H+ => Ammonium + UTP C9H11N2O15P3  (cytosol)
   Genes: ABAYE3025

6. CTP synthase (glutamine) (CTPS2), EC 6.3.4.2
   ATP C10H12N5O13P3 + L-Glutamine + H2O + UTP C9H11N2O15P3 => ADP C10H12N5O10P2 + CTP C9H12N3O14P3 + L-Glutamate + 2 H+ + Phosphate  (cytosol)
   Genes: pyrG

7. Nucleoside triphosphate pyrophosphorylase (utp) (NTPP8), EC 3.6.1.8, 3.6.1.9
   H2O + UTP C9H11N2O15P3 => H+ + Diphosphate + UMP C9H11N2O9P  (cytosol)
   Genes: ABAYE3179

8. Uracil phosphoribosyltransferase (UPPRT), EC 2.4.2.9
   5-Phospho-alpha-D-ribose 1-diphosphate + Uracil <=> Diphosphate + UMP C9H11N2O9P  (cytosol)
   Genes: ABAYE3047

9. 5'-nucleotidase (UMP) (NTD2), EC 3.1.3.5
   H2O + UMP C9H11N2O9P => Phosphate + Uridine  (cytosol)
   Genes: ABAYE1047

10. Ribonucleoside-diphosphate reductase (CDP) (RNDR3), EC 1.17.4.1
   CDP C9H12N3O11P2 + Reduced thioredoxin => DCDP C9H12N3O10P2 + H2O + Oxidized thioredoxin  (cytosol)
   Genes: ABAYE3065 and ABAYE3067

11. Nucleoside-diphosphate kinase (ATP:dCDP) (NDPK7), EC 2.7.4.6
   ATP C10H12N5O13P3 + DCDP C9H12N3O10P2 <=> ADP C10H12N5O10P2 + DCTP C9H12N3O13P3  (cytosol)
   Genes: ABAYE3267

12. DCTP deaminase (DCTPD), EC 3.5.4.13
   DCTP C9H12N3O13P3 + H2O + H+ => DUTP C9H11N2O14P3 + Ammonium  (cytosol)
   Genes: ABAYE3025

13. Nucleoside-diphosphate kinase (ATP:dUDP) (NDPK6), EC 2.7.4.6
   ATP C10H12N5O13P3 + DUDP C9H11N2O11P2 <=> ADP C10H12N5O10P2 + DUTP C9H11N2O14P3  (cytosol)
   Genes: ABAYE3267

14. DUTP diphosphatase (DUTPDP), EC 3.6.1.-, 3.6.1.23, 3.6.1.9
   DUTP C9H11N2O14P3 + H2O => DUMP C9H11N2O8P + H+ + Diphosphate  (cytosol)
   Genes: ABAYE3179 or ABAYE2929

15. Uridylate kinase (dUMP) (URIDK2r), EC 2.7.4.13, 2.7.4.4, 2.7.4.9
   ATP C10H12N5O13P3 + DUMP C9H11N2O8P <=> ADP C10H12N5O10P2 + DUDP C9H11N2O11P2  (cytosol)
   Genes: ABAYE0933

16. Cytidylate kinase (dCMP) (CYTK2), EC 2.7.4.13, 2.7.4.14, 2.7.4.25
   ATP C10H12N5O13P3 + DCMP C9H12N3O7P <=> ADP C10H12N5O10P2 + DCDP C9H12N3O10P2  (cytosol)
   Genes: ABAYE2062

17. Thioredoxin reductase (NADPH) (TRDR), EC 1.6.4.5, 1.8.1.9
   H+ + Nicotinamide adenine dinucleotide phosphate - reduced + Oxidized thioredoxin => Nicotinamide adenine dinucleotide phosphate + Reduced thioredoxin  (cytosol)
   Genes: ABAYE2940 or ABAYE3661

18. Ribonucleoside-diphosphate reductase (UDP) (RNDR4), EC 1.17.4.1
   Reduced thioredoxin + UDP C9H11N2O12P2 => DUDP C9H11N2O11P2 + H2O + Oxidized thioredoxin  (cytosol)
   Genes: ABAYE3065 and ABAYE3067

19. Deoxyuridine phosphorylase (DURIPP), EC 2.4.2.1, 2.4.2.2, 2.4.2.3
   Deoxyuridine + Phosphate => 2-Deoxy-D-ribose 1-phosphate + Uracil  (cytosol)

20. Pseudouridylate synthase (PSUDS)
   2 H+ + Alpha-D-Ribose 5-phosphate + Uracil <=> H2O + Pseudouridine 5 phosphate C9H11N2O9P  (cytosol)
   Genes: ABAYE1445

21. Cytosine deaminase (CSND), EC 3.5.4.1
   Cytosine + H2O + H+ <=> Ammonium + Uracil  (cytosol)

22. 5'-nucleotidase (CMP) (NTD4), EC 3.1.3.5, 3.1.3.91
   CMP C9H12N3O8P + H2O => Cytidine + Phosphate  (cytosol)
   Genes: ABAYE1047

23. Cytidine deaminase (CYTD), EC 3.5.4.5
   Cytidine + H2O + H+ => Ammonium + Uridine  (cytosol)

24. 5'-nucleotidase (dCMP) (NTD3), EC 3.1.3.5, 3.1.3.89
   DCMP C9H12N3O7P + H2O => Deoxycytidine + Phosphate  (cytosol)
   Genes: ABAYE1047

25. 5'-nucleotidase (dTMP) (NTD5), EC 3.1.3.35, 3.1.3.5, 3.1.3.89
   DTMP C10H13N2O8P + H2O => Phosphate + Thymidine C10H14N2O5  (cytosol)
   Genes: ABAYE1047

26. Thymidine phosphorylase (TMDPP), EC 2.4.2.2, 2.4.2.4
   Phosphate + Thymidine C10H14N2O5 => 2-Deoxy-D-ribose 1-phosphate + Thymine C5H6N2O2  (cytosol)

27. 5-Methylcytosine aminohydrolase (MCSNAH), EC 3.5.4.1
   5-Methylcytosine + H2O + H+ => Ammonium + Thymine C5H6N2O2  (cytosol)